Cardiolipin Biosynthesis CL(22:5(4Z,7Z,10Z,13Z,16Z)/22:5(4Z,7Z,10Z,13Z,16Z)/18:0/18:1(9Z)) (SMP0340696)

Organism: Mus musculus
Category: Metabolite Pathway / Metabolic

Description:
Cardiolipin (CL) is an important component of the inner mitochondrial membrane where it constitutes about 20% of the total lipid composition. It is essential for the optimal function of numerous enzymes that are involved in mitochondrial energy metabolism (Wikipedia). Cardiolipin biosynthesis occurs mainly in the mitochondria, but there also exists an alternative synthesis route for CDP-diacylglycerol that takes place in the endoplasmic reticulum. This second route may supplement this pathway. All membrane-localized enzymes are coloured dark green in the image. First, dihydroxyacetone phosphate (or glycerone phosphate) from glycolysis is used by the cytosolic enzyme glycerol-3-phosphate dehydrogenase [NAD(+)] to synthesize sn-glycerol 3-phosphate. Second, the mitochondrial outer membrane enzyme glycerol-3-phosphate acyltransferase esterifies an acyl-group to the sn-1 position of sn-glycerol 3-phosphate to form 1-acyl-sn-glycerol 3-phosphate (lysophosphatidic acid or LPA). Third, the enzyme 1-acyl-sn-glycerol-3-phosphate acyltransferase converts LPA into phosphatidic acid (PA or 1,2-diacyl-sn-glycerol 3-phosphate) by esterifying an acyl-group to the sn-2 position of the glycerol backbone. PA is then transferred to the inner mitochondrial membrane to continue cardiolipin synthesis. Fourth, magnesium-dependent phosphatidate cytidylyltransferase catalyzes the conversion of PA into CDP-diacylglycerol. Fifth, CDP-diacylglycerol--glycerol-3-phosphate 3-phosphatidyltransferase synthesizes phosphatidylglycerophosphate (PGP). Sixth, phosphatidylglycerophosphatase and protein-tyrosine phosphatase dephosphorylates PGP to form phosphatidylglycerol (PG). Last, cardiolipin synthase catalyzes the synthesis of cardiolipin by transferring a phosphatidyl group from a second CDP-diacylglycerol to PG. It requires a divalent metal cation cofactor.

Reactions among these elements:
1. Dihydroxyacetone phosphate + NADH => Glycerol 3-phosphate + NAD; catalyst: Glycerol-3-phosphate dehydrogenase [NAD(+)], cytoplasmic (Gpd1)
2. Osbondoyl-CoA + Glycerol 3-phosphate => Coenzyme A + LysoPA(22:5(4Z,7Z,10Z,13Z,16Z)/0:0); catalyst: Glycerol-3-phosphate acyltransferase (Gpam)
3. LysoPA(22:5(4Z,7Z,10Z,13Z,16Z)/0:0) + Osbondoyl-CoA => PA(22:5(4Z,7Z,10Z,13Z,16Z)/22:5(4Z,7Z,10Z,13Z,16Z)) + Coenzyme A; catalyst: 1-Acyl-sn-glycerol-3-phosphate acyltransferase epsilon (Agpat5)
4. Cytidine triphosphate + PA(22:5(4Z,7Z,10Z,13Z,16Z)/22:5(4Z,7Z,10Z,13Z,16Z)) => Pyrophosphate + CDP-DG(22:5(4Z,7Z,10Z,13Z,16Z)/22:5(4Z,7Z,10Z,13Z,16Z)); catalyst: Phosphatidate cytidylyltransferase 2 (Cds2)
5. CDP-DG(22:5(4Z,7Z,10Z,13Z,16Z)/22:5(4Z,7Z,10Z,13Z,16Z)) + Glycerol 3-phosphate => PGP(22:5(4Z,7Z,10Z,13Z,16Z)/22:5(4Z,7Z,10Z,13Z,16Z)) + Cytidine monophosphate; catalyst: CDP-diacylglycerol--glycerol-3-phosphate 3-phosphatidyltransferase, mitochondrial (Pgs1)

Proteins:
Glycerol-3-phosphate dehydrogenase [NAD(+)], cytoplasmic (Gpd1, P13707); Glycerol-3-phosphate dehydrogenase [NAD(+)], cytoplasmic (Gpd1, Q5DTS5); 1-Acyl-sn-glycerol-3-phosphate acyltransferase epsilon (Agpat5, Q9D1E8); 1-acyl-sn-glycerol-3-phosphate acyltransferase epsilon (Agpat5, Q8CGN6); Phosphatidate cytidylyltransferase 2 (Cds2, Q99L43); Phosphatidate cytidylyltransferase 2 (Cds2, Q6NSU1); CDP-diacylglycerol--glycerol-3-phosphate 3-phosphatidyltransferase, mitochondrial (Pgs1, Q8BHF7); CDP-diacylglycerol--glycerol-3-phosphate 3-phosphatidyltransferase, mitochondrial (Pgs1, Q8R4R7); Phosphatidylglycerophosphatase and protein-tyrosine phosphatase 1 (Ptpmt1, Q66GT5); Phosphatidylglycerophosphatase and protein-tyrosine phosphatase 1 (Ptpmt1, Q9D622); Glycerol-3-phosphate acyltransferase; Cardiolipin synthase

Genes in the diagram:
Gpam, Crls1

Metabolites:
CDP-DG(18:0/18:1(9Z)); CDP-DG(22:5(4Z,7Z,10Z,13Z,16Z)/22:5(4Z,7Z,10Z,13Z,16Z)); Coenzyme A; Cytidine monophosphate; Cytidine triphosphate; Dihydroxyacetone phosphate; Glycerol 3-phosphate; Hydrogen Ion; LysoPA(22:5(4Z,7Z,10Z,13Z,16Z)/0:0); NAD; NADH; Osbondoyl-CoA; PA(22:5(4Z,7Z,10Z,13Z,16Z)/22:5(4Z,7Z,10Z,13Z,16Z)); PG(16:0/16:0); PGP(22:5(4Z,7Z,10Z,13Z,16Z)/22:5(4Z,7Z,10Z,13Z,16Z)); Phosphate; Pyrophosphate; Water

References:
PMID 3027100, PMID 3755721, PMID 3015943, PMID 1721057, PMID 16682971, PMID 16141072